One subsystem of Prokaryote_Universal (emmamglass/reconstructor), a genome-scale metabolic model of an organism or community that the file does not name: 4 reactions.
The model file names no subsystems; reactions are grouped by the subsystem or pathway that their identifiers have in BiGG, VMH, KEGG or MetaCyc, so a group may be only a fragment of its pathway.

reaction | equation | compartment | EC | gene rule | PMID
MegDV | NADP + dTDP-L-megosamine <=> NADPH + H+ + dTDP-3-N,N-dimethylamino-4-oxo-2,3,6-trideoxy-alpha-L-glucose | cytosol | - | - | -
rxn44926_c | dTDP-3-N,N-dimethylamino-4-oxo-2,3,6-trideoxy-alpha-D-glucose <=> dTDP-3-N,N-dimethylamino-4-oxo-2,3,6-trideoxy-alpha-L-glucose | cytosol | - | - | -
Dtdp-3-Amino-4-Oxo-2,3,6-Trideoxy-Alpha-D-Glucose Methyltransferase | 2 S-Adenosyl-L-methionine + dTDP-3-amino-2,3,6-trideoxy-D-threo-hexopyranos-4-ulose => 2 S-Adenosyl-homocysteine + 2 H+ + dTDP-3-N,N-dimethylamino-4-oxo-2,3,6-trideoxy-alpha-D-glucose | cytosol | - | - | -
rxn47370_c | 2-Oxoglutarate + dTDP-3-amino-2,3,6-trideoxy-D-threo-hexopyranos-4-ulose <=> L-Glutamate + dTDP-3,4-dioxo-2,6-dideoxy-D-glucose | cytosol | - | - | -

Subsystem: dTDP-L-megosamine biosynthesis